Benzoate degradation in Escherichia coli DEC12A
Subsystem of AGORA2 Escherichia coli DEC12A, a genome-scale metabolic model of Escherichia coli DEC12A, version 2.01. It holds 3 reactions and 2 genes.

- CoA + 3-Oxoadipyl-CoA => Acetyl-CoA + Succinyl-CoA in the cytosol. 3-oxoadipyl-CoA thiolase (EC 2.3.1.174), no gene assigned.
- cis-1,2-dihydroxycyclohexa-3,5-diene-1-carboxylate + NAD+ => Catechol + CO2 + H+ + NADH in the cytosol. 1,2-dihydrodihydroxybenzoate dehydrogenase (EC 1.3.1.25), encoded by WP_000347633.1.
- Benzoylformate + H+ <=> Benzaldehyde + CO2 in the cytosol. benzoylformate carboxy-lyase, encoded by BE86_RS15440.